One subsystem of GEM_coregenes_L_reuteri_in_MRS (Wannesvb/2025_GEMS_syncom_vagina), a genome-scale metabolic model of an organism or community that the file does not name: 4 reactions and 4 genes.
The model file names no subsystems; reactions are grouped by the subsystem or pathway that their identifiers have in BiGG, VMH, KEGG or MetaCyc, so a group may be only a fragment of its pathway.

reaction | equation | compartment | EC | gene rule | PMID
Hydroxymethylglutaryl CoA reductase | CoA + R Mevalonate + 2 NADP+ ⇌ 2 H+ + Hydroxymethylglutaryl CoA + 2 NADPH | cytosol | 1.1.1.34 | GCF_028462705_1_ASM2846270v1_protein_faa_WP_003667179_1 | -
Mevalonate kinase  atp | ATP + R Mevalonate → R 5 Phosphomevalonate + ADP + H+ | cytosol | 2.7.1.36 | GCF_002128755_1_ASM212875v1_protein_faa_WP_016496863_1 | -
Phosphomevalonate kinase | R 5 Phosphomevalonate + ATP → R 5 Diphosphomevalonate + ADP | cytosol | 2.7.4.2 | GCF_020785595_1_ASM2078559v1_protein_faa_WP_003666183_1 | -
Diphosphomevalonate decarboxylase | R 5 Diphosphomevalonate + ATP → ADP + CO2 + Isopentenyl diphosphate + Phosphate | cytosol | 4.1.1.33 | GCF_020785025_1_ASM2078502v1_protein_faa_WP_003674128_1 | -

Genes: GCF_020785025_1_ASM2078502v1_protein_faa_WP_003674128_1, GCF_028462705_1_ASM2846270v1_protein_faa_WP_003667179_1, GCF_002128755_1_ASM212875v1_protein_faa_WP_016496863_1, GCF_020785595_1_ASM2078559v1_protein_faa_WP_003666183_1

Subsystem: Sterol Biosynthesis